Reactions with no subsystem in an organism or community that the file does not name
Subsystem of SRR9222043.asm1 (Gibbons-Lab/2021_microbiome_course_data), a genome-scale metabolic model of an organism or community that the file does not name. It holds 34 reactions and 19 genes.

- NADH + Phenylacetaldehyde <=> NAD+ + Phenylethyl alcohol in the cytosol. Aryl alcohol dehydrogenase, no gene assigned.
- N6 Acetyl LL 2 6 diaminoheptanedioate + H2O + H+ => LL-2,6-Diaminoheptanedioate + Acetate in the cytosol. Acetyl diaminopimelate deacetylase, encoded by k141_115_12.
- 5-amino-1-(5-phospho-D-ribosyl)imidazole + ATP + CO2 + H2O => 5-Carboxyamino-1-(5-phospho-D-ribosyl)imidazole + ADP + 2 H+ + Phosphate in the cytosol. Phosphoribosylaminoimidazole carboxylase, encoded by k141_45_124.
- 5-Carboxyamino-1-(5-phospho-D-ribosyl)imidazole => 5-amino-1-(5-phospho-D-ribosyl)imidazole-4-carboxylate in the cytosol. Phosphoribosylaminoimidazole carboxymutase, encoded by k141_45_123.
- Chorismate + Ammonia => Anthranilate + H2O + Pyruvate in the cytosol. Anthranilate synthase (NH3), encoded by k141_45_106.
- L-Aspartate + H2O + O2 => Hydrogen peroxide + H+ + Ammonia + Oxaloacetate in the cytosol. L-aspartate oxidase (deaminating; oxaloacetate), encoded by k141_12_6.
- ATP + Ammonia + UTP => ADP + CTP + H+ + Phosphate in the cytosol. CTP synthase (NH3), encoded by k141_128_29.
- 0.000223 10-Formyltetrahydrofolate + 0.513689 L-Alanine + 0.000223 S-Adenosyl-L-methionine + 0.295792 L-Arginine + 0.241055 L-Asparagine + 0.241055 L-Aspartate + 54.1248 ATP + 0.005205 Calcium + 0.005205 Chloride + 0.000576 CoA + 0.0001 Co2+ + 0.133508 CTP + 0.000709 Copper + 0.09158 L-Cysteine + 0.026166 DATP + 0.027017 DCTP + 0.027017 DGTP + 0.026166 DTTP + 0.000223 FAD + 0.006715 Fe2+ + 0.007808 Iron (Fe3+) + 0.26316 L-Glutamine + 0.26316 L-Glutamate + 0.612638 Glycine + 0.215096 GTP + 48.6015 H2O + 0.094738 L-Histidine + 0.290529 L-Isoleucine + 0.195193 Potassium + 0.450531 L-Leucine + 0.343161 L-Lysine + 0.153686 L-Methionine + 0.008675 Magnesium + 0.000223 5,10-Methylenetetrahydrofolate + 0.000691 Manganese + 0.0001 Menaquinol 8 + 0.001831 NAD+ + 0.000447 NADP+ + 0.185265 L-Phenylalanine + 0.221055 L-Proline + 0.000223 Pyridoxal 5'-phosphate + 0.000223 Riboflavin C17H20N4O6 + 0.215792 L-Serine + 0.004338 Sulfate + 0.000223 5,6,7,8-Tetrahydrofolate + 0.000223 Thiamine diphosphate + 0.253687 L-Threonine + 0.056843 L-Tryptophan + 0.137896 L-Tyrosine + 0.1 Undecaprenyl-diphospho-N-acetylmuramoyl-(N-acetylglucosamine)-L-ala-D-glu-meso-2,6-diaminopimeloyl-D-ala-D-ala + 0.144104 UTP + 0.423162 L-Valine + 0.000341 Zinc => 53.95 ADP + 53.95 H+ + 53.9457 Phosphate + 0.773903 Diphosphate in the cytosol. Biomass reaction, no gene assigned.
- Flavodoxin (oxidized) - obsolete + H+ + NADPH => Flavodoxin (reduced) - obsolete + NADP+ in the cytosol. Flavodoxin reductase (NADPH) (EC 1.19.1.1), encoded by k141_194_25. KEGG R11485; MetaNetX MNXR99598.
- Fumarate + H+ + NADH => NAD+ + Succinate in the cytosol. Fumarate reductase NADH, encoded by k141_49_2.
- D-Galactose <=> Alpha D galactose in the cytosol. Aldose 1 epimerase, no gene assigned.
- Alpha D galactose + ATP => ADP + Alpha-D-Galactose 1-phosphate + H+ in the cytosol. Galactokinase, encoded by k141_45_67.
- ATP + L-Glutamate + Ammonia => ADP + L-Glutamine + Phosphate in the cytosol. Glutamine synthetase, encoded by k141_116_58.
- ATP + L-Glutamate + TRNA (Glu) => AMP + L-Glutamyl-tRNA(Glu) + Diphosphate in the cytosol. Glutamyl tRNA synthetase, encoded by k141_93_19.
- Glutaredoxin (oxidized) + 2 Reduced glutathione => Glutaredoxin (reduced) + Oxidized glutathione in the cytosol. Glutaredoxin reductase (EC 1.8.4.2), no gene assigned. MetaNetX MNXR100431.
- L-Histidinol + NAD+ => 2 H+ + L-Histidinal + NADH in the cytosol. Histidinol dehydrogenase, encoded by k141_175_14.
- H2O + L-Histidinal + NAD+ => H+ + L-Histidine + NADH in the cytosol. Histidinal dehydrogenase, encoded by k141_175_14.
- 2-C-methyl-D-erythritol 2,4-cyclodiphosphate + 2 Reduced ferredoxin + H+ => 2 Oxidized ferredoxin + 1-hydroxy-2-methyl-2-(E)-butenyl 4-diphosphate + H2O in the cytosol. 2C-methyl-D-erythritol 2,4 cyclodiphosphate dehydratase (FRDX), no gene assigned.
- Hydrogen peroxide + H+ + NADH => 2 H2O + NAD+ in the cytosol. NADH peroxidase (EC 1.11.1.1), encoded by k141_178_11. Rhea 18509, 18510; KEGG R00090; MetaNetX MNXR101879.
- H+ + NADH + O2 => Hydrogen peroxide + NAD+ in the cytosol. NADH oxidase (EC 1.6.3.1, 1.6.3.3), encoded by k141_178_14. Rhea 11264, 11265; KEGG R07171; MetaNetX MNXR102010.
- GTP + Thymidine => DTMP + GDP + H+ in the cytosol. Thymidine kinase GTPThymidine, encoded by k141_182_14.
- C'-(3-Indolyl)-glycerol 3-phosphate => Glyceraldehyde 3-phosphate + Indole in the cytosol. Tryptophan synthase, encoded by k141_45_110 and k141_45_111.
- Indole + L-Serine <=> H2O + L-Tryptophan in the cytosol. Tryptophan synthase, encoded by k141_45_110 and k141_45_111.
- Indolepyruvate + L-Phenylalanine <=> Phenylpyruvate + L-Tryptophan in the cytosol. Aromatic amino acid aminotransferase phenylalanine, encoded by k141_166_43.
- 4-Methyl-2-oxopentanoate + L-Phenylalanine <=> L-Leucine + Phenylpyruvate in the cytosol. Aromatic amino acid aminotransferase phenylalanine, encoded by k141_166_43.
- 4-Methyl-2-oxopentanoate + L-Tryptophan <=> Indolepyruvate + L-Leucine in the cytosol. Aromatic amino acid aminotransferase tryptophan, encoded by k141_166_43.
- (S)-3-Methyl-2-oxopentanoate + L-Tryptophan <=> L-Isoleucine + Indolepyruvate in the cytosol. Aromatic amino acid aminotransferase tryptophan, encoded by k141_166_43.
- (S)-3-Methyl-2-oxopentanoate + L-Phenylalanine <=> L-Isoleucine + Phenylpyruvate in the cytosol. Aromatic amino acid aminotransferase phenylalanine, encoded by k141_166_43.
- (S)-3-Methyl-2-oxopentanoate + L-Tyrosine <=> 3-(4-Hydroxyphenyl)pyruvate + L-Isoleucine in the cytosol. Aromatic amino acid aminotransferase tyrosine, encoded by k141_166_43.
- 4-Methyl-2-oxopentanoate + L-Tyrosine <=> 3-(4-Hydroxyphenyl)pyruvate + L-Leucine in the cytosol. Aromatic amino acid aminotransferase tyrosine, encoded by k141_166_43.
- Phenylpyruvate + L-Tyrosine <=> 3-(4-Hydroxyphenyl)pyruvate + L-Phenylalanine in the cytosol. Aromatic amino acid aminotransferase tyrosine, encoded by k141_166_43.
- Indolepyruvate + L-Tyrosine <=> 3-(4-Hydroxyphenyl)pyruvate + L-Tryptophan in the cytosol. Aromatic amino acid aminotransferase tyrosine, encoded by k141_166_43.
- O2 + L-Phenylalanine => CO2 + H2O + 2 Phenylacetamide in the cytosol. L-phenylalanine oxidoreductase (decarboxylating), no gene assigned.
- H2O + 2 Phenylacetamide => H+ + Ammonia + Phenylacetic acid in the cytosol. Amidase, encoded by k141_128_5.